A KEGG organism pathway
Organism: Sphingopyxis sp. USTB-05 (Prokaryotes > Bacteria > Alphaproteobacteria > Sphingopyxis)
The steps and any description are KEGG's general ones. This genome's genes are matched to them by orthology.
Only part of this genome's gene assignments is listed here.

## Reaction sequence 1 (genes listed for only part of it)
Step 1: Lycopene <=> gamma-Carotene (R05341, EC 5.5.1.19). Catalysed by lycopene beta-cyclase: crtY (KEC45_16735).
Step 2: gamma-Carotene <=> beta-Carotene (R03824, EC 5.5.1.19). Catalysed by lycopene beta-cyclase: crtY.
Step 3: beta-Carotene => beta-Cryptoxanthin. Reaction R07558.
Step 4: beta-Cryptoxanthin => Zeaxanthin. Reaction R07559.

## Further reactions
* delta-Carotene <=> alpha-Carotene (R06962, EC 5.5.1.19). Catalysed by lycopene beta-cyclase: crtY.
* all-trans-Neurosporene <=> beta-Zeacarotene (R04801, EC 5.5.1.19). Catalysed by lycopene beta-cyclase: crtY.
* beta-Zeacarotene <=> 7,8-Dihydro-beta-carotene (R07856, EC 5.5.1.19). Catalysed by lycopene beta-cyclase: crtY.

This pathway is Carotenoid biosynthesis - Sphingopyxis sp. USTB-05.
KEGG pathway spus00906
Class: Metabolism > Metabolism of terpenoids and polyketides

## Modules complete in this genome
* Zeaxanthin biosynthesis, lycopene => beta-carotene => zeaxanthin (M01045)
